One subsystem of AGORA2 Escherichia coli STEC S1191, a genome-scale metabolic model of Escherichia coli STEC S1191, version 2.01: 36 reactions and 37 genes.

reaction | equation | compartment | EC | gene rule | PMID
5-deoxyadenosine nuclosidase | 5-Deoxyadenosine + Water => 5-deoxyribose + Adenine | cytosol | - | - | -
Trans-aconitate methyltransferase | trans-Aconitate + S-Adenosyl-L-methionine => E-3-carboxy-2-pentenedioate 6-methyl ester + S-Adenosyl-L-homocysteine | cytosol | 2.1.1.144 | BC61_RS13150 | -
acetylornithine transaminase | N(2)-acetyl-L-ornithine + 2-Oxoglutarate <=> 2-acetamido-5-oxopentanoate + L-glutamate | cytosol | 2.6.1.11 | 754090.3.4737_7.peg | -
glutamate 5-kinase | ATP + L-glutamate => ADP + L-Glutamate 5-phosphate | cytosol | 2.7.2.11 | 754090.3.602.peg | -
Glutamate-5-semialdehyde dehydrogenase, reversible | L-Glutamate 5-phosphate + proton + Nicotinamide adenine dinucleotide phosphate - reduced <=> L-Glutamate 5-semialdehyde + Nicotinamide adenine dinucleotide phosphate + hydrogenphosphate | cytosol | 1.2.1.41 | BC61_RS20690 | -
ornithine transacetylase | N(2)-acetyl-L-ornithine + L-glutamate <=> N-acetyl-L-glutamate(2-) + Ornithine | cytosol | 2.3.1.35 | 754090.3.4736.peg | -
acetylglutamate kinase | N-acetyl-L-glutamate(2-) + ATP => N-acetyl-L-gamma-glutamyl phosphate(3-) + ADP | cytosol | 2.7.2.8 | BC61_RS01555 | -
Adenosylmethionine Decarboxylase | S-Adenosyl-L-methionine + proton => S-Adenosylmethioninamine + Carbon dioxide | cytosol | 4.1.1.50 | BC61_RS21375 | -
allophanate hydrolase | Allophanate + Water + 3 proton => 2 Carbon dioxide + 2 Ammonium | cytosol | 3.5.1.54 | BC61_RS18060 and BC61_RS18055 | -
amidase | 4-Guanidinobutanamide + Water => 4-Guanidinobutanoate + Ammonium | cytosol | 3.5.1.4 | BC61_RS20805 or BC61_RS28865 | -
amidase | Water + 2-Phenylacetamide => Ammonium + phenylacetate | cytosol | 3.5.1.4 | BC61_RS28865 or BC61_RS20805 | -
amidase | Acetamide + Water => Acetate + Ammonium | cytosol | 3.5.1.4 | BC61_RS20805 or BC61_RS28865 | -
amidase | Acrylamide + Water => acrylate + Ammonium | cytosol | 3.5.1.4 | BC61_RS28865 or BC61_RS20805 | -
arginine decarboxylase | L-arginine + proton => agmatinium(2+) + Carbon dioxide | cytosol | 4.1.1.19 | BC61_RS00720 or BC61_RS06020 | -
agmatinase | agmatinium(2+) + Water => Putrescine + Urea | cytosol | 3.5.3.11 | BC61_RS06025 | -
Putrescine Transaminase | 2-Oxoglutarate + Putrescine => 4-Aminobutanal + L-glutamate | cytosol | 2.6.1.29 | BC61_RS05155 | -
urease | Water + 2 proton + Urea => Carbon dioxide + 2 Ammonium | cytosol | 3.5.1.5 | (BC61_RS0124310 and BC61_RS16310 and BC61_RS16305) or (BC61_RS16315 and BC61_RS16295 and BC61_RS16300 and BC61_RS16290) | -
Arginine succinyltransferase | L-arginine + Succinyl-CoA => Coenzyme A + proton + N2-Succinyl-L-arginine | cytosol | 2.3.1.109 | BC61_RS12080 | -
Succinylarginine dihydrolase | 2 Water + 2 proton + N2-Succinyl-L-arginine => Carbon dioxide + 2 Ammonium + N2-Succinyl-L-ornithine | cytosol | 2.6.1.69 | BC61_RS12090 | -
Succinylornithine transaminase | 2-Oxoglutarate + N2-Succinyl-L-ornithine => L-glutamate + N2-Succinyl-L-glutamate 5-semialdehyde | cytosol | 2.6.1.81 | BC61_RS12075 | -
Succinylglutamic semialdehyde dehydrogenase | Water + Nicotinamide adenine dinucleotide + N2-Succinyl-L-glutamate 5-semialdehyde => 2 proton + Nicotinamide adenine dinucleotide - reduced + N2-Succinyl-L-glutamate | cytosol | 1.2.1.71 | BC61_RS12085 | -
Succinylglutamate desuccinylase | Water + N2-Succinyl-L-glutamate => L-glutamate + Succinate | cytosol | 3.5.1.96 | BC61_RS12095 | -
Carbamate kinase | ATP + Carbon dioxide + Ammonium => ADP + Carbamoyl phosphate + 2 proton | cytosol | - | BC61_RS19430 or BC61_RS20395 | -
L-Erythro-4-Hydroxyglutamate:2-Oxoglutarate Aminotransferase | 2-Oxoglutarate + erythro-4-hydroxy-L-glutamate(1-) => 4-hydroxy-2-oxoglutarate(2-) + L-glutamate | cytosol | 2.6.1.1 | BC61_RS16860 | -
2-dehydro-3-deoxy-phosphogluconate aldolase | 4-hydroxy-2-oxoglutarate(2-) <=> glyoxylate + Pyruvate | cytosol | 4.1.2.14 | BC61_RS11560 and BC61_RS11560 | -
gamma-glutamyl-gamma aminobutyric acid dehydrogenase | gamma-glutamyl-gamma-butyraldehyde + Water + Nicotinamide adenine dinucleotide phosphate <=> gamma-glutamyl-gamma aminobutyric acid + 2 proton + Nicotinamide adenine dinucleotide phosphate - reduced | cytosol | 1.2.1.- | BC61_RS14065 | -
Gamma-glutamyl-gamma aminobutyric acid dehydrogenase, NAD | gamma-glutamyl-gamma-butyraldehyde + Water + Nicotinamide adenine dinucleotide <=> gamma-glutamyl-gamma aminobutyric acid + 2 proton + Nicotinamide adenine dinucleotide - reduced | cytosol | 1.2.1.- | BC61_RS14065 | -
methylthioadenosine nucleosidase | 5-Methylthioadenosine + Water => 5-Methylthio-D-ribose + Adenine | cytosol | 3.2.2.16 | BC61_RS21175 and BC61_RS21175 | -
L-ProlineNADP+ 5-oxidoreductase | Nicotinamide adenine dinucleotide phosphate + L-proline <=> 1-Pyrroline-5-carboxylate + 2 proton + Nicotinamide adenine dinucleotide phosphate - reduced | cytosol | 1.5.1.2 | BC61_RS20110 | -
L-ProlineNAD+ 5-Oxidoreductase | Nicotinamide adenine dinucleotide + L-proline => 1-Pyrroline-5-carboxylate + 2 proton + Nicotinamide adenine dinucleotide - reduced | cytosol | 1.5.1.2, 1.5.99.8 | BC61_RS20110 | -
Proline Dehydrogenase | Flavin adenine dinucleotide oxidized + L-proline => 1-Pyrroline-5-carboxylate + Flavin adenine dinucleotide reduced + proton | cytosol | 1.5.-.-, 1.5.99.8 | BC61_RS16445 | -
Proline dehydrogenase (trans-4-Hydroxy-L-proline) | trans-4-hydroxy-L-proline + Flavin adenine dinucleotide oxidized <=> L-1-Pyrroline-3-hydroxy-5-carboxylate + Flavin adenine dinucleotide reduced + proton | cytosol | 1.5.99.8 | BC61_RS16445 | -
Glutathionylspermidine amidase | Glutathionylspermidine + Water => Reduced glutathione + Spermidine | cytosol | 3.5.1.78 | BC61_RS05590 | -
Glutathionylspermidine synthetase | ATP + Reduced glutathione + Spermidine => ADP + Glutathionylspermidine + proton + hydrogenphosphate | cytosol | 6.3.1.8 | BC61_RS05590 | -
Spermidine acetyltransferase | Acetyl-CoA + Spermidine => N(1)-acetylspermidinium(2+) + Coenzyme A + proton | cytosol | 2.3.1.57 | BC61_RS12885 | -
Spermidine acetyltransferase (N8) | Acetyl-CoA + Spermidine => Coenzyme A + proton + N(8)-acetylspermidinium(2+) | cytosol | 2.3.1.57, 2.6.1.29 | BC61_RS12885 | -

Subsystem: Arginine and proline metabolism